One subsystem of P. pastoris model iMT1026 v3 (edkerk/pcSecYeastSpecies), a genome-scale metabolic model of Komagataella phaffii GS115: 14 reactions and 15 genes.

1. pyridoxine dehydrogenase, EC 1.1.1.65
   H+ + NADPH + Pyridoxal => NADP + Pyridoxine  (cytoplasm)
   Genes: PAS_chr4_0550 or PAS_chr1-1_0448

2. pyridoxine kinase, EC 2.7.1.35
   ATP + Pyridoxine => H+ + ADP + Pyridoxine 5'-phosphate  (cytoplasm)
   Genes: PAS_chr1-4_0144 or PAS_chr2-1_0273

3. pyridoxal 5'-phosphate synthase (glutamine hydrolysing), EC 4.3.3.6
   L-Glutamine + Glyceraldehyde 3-phosphate + D-Ribulose 5-phosphate => 3 H2O + H+ + Phosphate + L-Glutamate + Pyridoxal 5'-phosphate  (cytoplasm)
   Genes: PAS_chr1-4_0392 or PAS_chr1-4_0393

4. pyridoxal kinase, EC 2.7.1.35
   ATP + Pyridoxal => H+ + ADP + Pyridoxal 5'-phosphate  (cytoplasm)
   Genes: PAS_chr1-4_0144 or PAS_chr2-1_0273

5. PAP reversible uniport
   Adenosine 3',5'-bisphosphate [extracellular] <=> Adenosine 3',5'-bisphosphate [cytoplasm]

6. 3',5'-cyclic-nucleotide phosphodiesterase, EC 3.1.4.17
   H2O + 3',5'-Cyclic dAMP => H+ + dAMP  (cytoplasm)
   Genes: PAS_FragB_0008

7. alkaline ceramidase (ceramide-2), endoplasmic reticulum, EC 3.5.1.23
   H+ + CoA + Phytoceramide(C18:C24) => Tetracosanoyl-CoA + Phytosphingosine  (endoplasmic reticulum)
   Genes: PAS_chr2-2_0252

8. Nicotinamide N-methyltransferase, EC 2.1.1.1
   Nicotinamide + S-Adenosyl-L-methionine => S-Adenosyl-L-homocysteine + 1-Methylnicotinamide  (cytoplasm)
   Genes: PAS_chr3_1002

9. 2-oxodicarboylate transporter, mitochondrial
   2-Oxoglutarate [mitochondrion] + Oxaloglutarate [cytoplasm] <=> 2-Oxoglutarate [cytoplasm] + Oxaloglutarate [mitochondrion]
   Genes: PAS_chr3_0040

10. L-proline reversible transport via proton symport
   H+ [extracellular] + L-Proline [extracellular] <=> H+ [cytoplasm] + L-Proline [cytoplasm]
   Genes: PAS_chr2-1_0129 or PAS_chr1-1_0030 or PAS_chr2-1_0659

11. phytosphingosine phosphate lyase, EC 4.1.2.27
   Phytosphingosine 1-phosphate => Ethanolamine phosphate + 2-Hydroxy-hexadecanal  (cytoplasm)
   Genes: PAS_chr4_0598

12. peroxisomal acyl-CoA thioesterase, EC 3.1.2.2, 3.1.2.22
   H2O + Palmitoyl-CoA => CoA + H+ + Hexadecanoate  (peroxisome)
   Genes: PAS_chr2-1_0545

13. hypothetical enyme, EC 3.1.3.74
   H2O + Pyridoxamine 5'-phosphate => Phosphate + Pyridoxamine  (cytoplasm)
   Genes: PAS_chr1-4_0144 or PAS_chr2-1_0273

14. pyridoxamine kinase, EC 2.7.1.35
   ATP + Pyridoxamine => H+ + ADP + Pyridoxamine 5'-phosphate  (cytoplasm)
   Genes: PAS_chr1-4_0144 or PAS_chr2-1_0273

Genes: PAS_chr4_0550, PAS_chr1-1_0448, PAS_chr1-4_0392, PAS_chr1-4_0393, PAS_chr1-4_0144, PAS_chr2-1_0273, PAS_FragB_0008, PAS_chr2-2_0252, PAS_chr3_1002, PAS_chr3_0040, PAS_chr2-1_0129, PAS_chr1-1_0030, PAS_chr2-1_0659, PAS_chr4_0598, PAS_chr2-1_0545

Subsystem: Pyridoxine Metabolism